AGORA2 Salmonella enterica subsp enterica serovar Enteritidis str 607308 19: Pyruvate metabolism
Organism: Salmonella enterica subsp enterica serovar Enteritidis str 607308 19
24 reactions and 33 genes.

reaction | equation | compartment | EC | gene rule | PMID
aldehyde dehydrogenase (aminoacetaldehyde, nad[c]) | Aminoacetaldehyde + H2O + NAD+ <-> Glycine + 2 H+ + NADH | cytosol | 1.2.1.3 | SEEE0819_RS31595 | -
2-Oxogluterate synthase | CO2 + NADH + Succinyl-CoA -> 2-Oxoglutarate + CoA + NAD+ | cytosol | 1.2.4.2, 1.8.1.4, 2.3.1.61 | SEEE0819_RS37700 or SEEE0819_RS37695 | -
alcohol dehydrogenase (glycerol) | D-Glyceraldehyde + H+ + NADH <-> Glycerol + NAD+ | cytosol | 1.1.1.1 | SEEE0819_RS35575 or SEEE0819_RS34580 or SEEE0819_RS28745 | -
Lactaldehyde Dehydrogenase | H2O + (S)-lactaldehyde + NAD+ -> 2 H+ + L-lactate + NADH | cytosol | 1.2.1.22 | SEEE0819_RS39370 or SEEE0819_RS26650 | -
L-Lactate dehydrogenase, irreversible | 2 Ferricytochrome c + L-lactate -> 2 Ferrocytochrome C + 2 H+ + Pyruvate | cytosol | - | SEEE0819_RS32705 | -
D-Lactate Dehydrogenase | D-lactate + NAD+ <-> H+ + NADH + Pyruvate | cytosol | 1.1.1.28 | SEEE0819_RS27910 or SEEE0819_RS35170 | -
pyruvate formate lyase | CoA + Pyruvate -> Acetyl-CoA + Formate | cytosol | 2.3.1.54 | (SEEE0819_RS44005 or SEEE0819_RS44445 or SEEE0819_RS27000 or SEEE0819_RS32150) or (SEEE0819_RS44010 or SEEE0819_RS27005 or SEEE0819_RS44435) | -
acetaldehyde dehydrogenase (acetylating) | Acetaldehyde + CoA + NAD+ <-> Acetyl-CoA + H+ + NADH | cytosol | 1.2.1.10 | SEEE0819_RS34580 or SEEE0819_RS27335 | -
Acetyl-CoA:carbon-dioxide ligase (ADP-forming) | Acetyl-CoA + Carboxybiotin-carboxyl-carrier protein -> Holocarboxylase (biotin covalent bound to Lys residue of apoC) + Malonyl-CoA | cytosol | 6.4.1.2 | SEEE0819_RS25650 and SEEE0819_RS33645 | -
Pyruvate-flavodoxin oxidoreductase (EC 1.2.7.-) | Acetyl-CoA + CO2 + Reduced ferredoxin <-> CoA + Oxidized ferredoxin + H+ + Pyruvate | cytosol | 1.2.7.1 | SEEE0819_RS35155 | -
pyruvate oxidase | H2O + Pyruvate + Ubiquinone-8 -> Acetate + CO2 + Ubiquinol-8 | cytosol | 1.2.2.2 | SEEE0819_RS44275 | -
acetate kinase | Acetate + ATP <-> Acetyl phosphate + ADP | cytosol | 2.7.2.1 | SEEE0819_RS25800 or SEEE0819_RS32155 | -
acylphosphatase (2) | Acetyl phosphate + H2O -> Acetate + H+ + phosphate | cytosol | 3.6.1.7 | SEEE0819_RS44780 | -
phosphotransacetylase | Acetyl-CoA + phosphate <-> Acetyl phosphate + CoA | cytosol | 2.3.1.8 | SEEE0819_RS25795 | -
pyruvate decarboxylase | H+ + Pyruvate -> Acetaldehyde + CO2 | cytosol | 4.1.1.1 | SEEE0819_RS25430 | -
L-Lactate dehydrogenase (ubiquinone) | L-lactate + Ubiquinone-8 -> Pyruvate + Ubiquinol-8 | cytosol | 1.1.2.3 | SEEE0819_RS32705 | -
L-Lactate dehydrogenase (menaquinone) | L-lactate + Menaquinone 8 -> Menaquinol 8 + Pyruvate | cytosol | 1.1.2.3 | SEEE0819_RS32705 | -
Malic Enzyme (NADP) | L-malate + NADP+ -> CO2 + NADPH + Pyruvate | cytosol | 1.1.1.40 | SEEE0819_RS27375 | -
Methylglyoxal Synthase | Dihydroxyacetone phosphate -> methylglyoxal + phosphate | cytosol | 4.2.3.3 | SEEE0819_RS44745 | -
Lactoylglutathione Lyase | Reduced glutathione + methylglyoxal -> (R)-S-lactoylglutathionate(1-) | cytosol | 4.4.1.5 | SEEE0819_RS36215 | -
Hydroxyacylglutathione Hydrolase | H2O + (R)-S-lactoylglutathionate(1-) -> Reduced glutathione + H+ + D-lactate | cytosol | 3.1.2.6 | SEEE0819_RS42245 | -
D-Lactate dehydrogenase irreversible | 2 Ferricytochrome c + D-lactate -> 2 Ferrocytochrome C + 2 H+ + Pyruvate | cytosol | 1.1.2.4, 1.1.2.5 | SEEE0819_RS35170 or SEEE0819_RS27910 | -
D-lactate dehydrogenase | D-lactate + Ubiquinone-8 -> Pyruvate + Ubiquinol-8 | cytosol | 1.1.2.4 | SEEE0819_RS35170 or SEEE0819_RS27910 | -
phosphoenolpyruvate carboxylase, reversible | H+ + Oxaloacetate + phosphate <-> CO2 + H2O + Phosphoenolpyruvate | cytosol | 4.1.1.31 | SEEE0819_RS27025 | -